One subsystem of 1305734.0 (lanl/friendlyNets), a genome-scale metabolic model of Polaromonas sp. EUR3 1.2.1: 38 reactions and 31 genes.
The model file names no subsystems; reactions are grouped by the subsystem or pathway that their identifiers have in BiGG, VMH, KEGG or MetaCyc, so a group may be only a fragment of its pathway.

reaction | equation | compartment | EC | gene rule | PMID
ATP:CMP phosphotransferase | CMP + ATP + H+ <=> CDP + ADP | cytosol | 2.7.4.14, 2.7.4.25 | MCZ8255426.1 | -
2'-Deoxycytidine diphosphate:oxidized-thioredoxin 2'-oxidoreductase | CDP + trdrd => H2O + dCDP + trdox | cytosol | 1.17.4.1 | MCZ8258341.1 or MCZ8256916.1 | -
ATP:dCDP phosphotransferase | dCDP + ATP <=> dCTP + ADP | cytosol | 2.7.4.6 | MCZ8255758.1 | -
dCTP aminohydrolase | H2O + H+ + dCTP => NH3 + dUTP | cytosol | 3.5.4.13 | MCZ8255413.1 | -
ATP:dUDP phosphotransferase | dUDP + ATP <=> dUTP + ADP | cytosol | 2.7.4.6 | MCZ8255758.1 | -
dUTP nucleotidohydrolase | H2O + dUTP => PPi + 2 H+ + dUMP | cytosol | 3.6.1.19, 3.6.1.23 | MCZ8255756.1 | -
ATP:dUMP phosphotransferase | dUMP + ATP + H+ <=> ADP + dUDP | cytosol | 2.7.4.4, 2.7.4.9 | MCZ8258137.1 | -
2'-Deoxyuridine 5'-monophosphate phosphohydrolase | H2O + dUMP => Deoxyuridine + Phosphate | cytosol | 3.1.3.5 | MCZ8258246.1 or MCZ8255079.1 or MCZ8257376.1 or MCZ8255079.1 | -
5,10-Methylenetetrahydrofolate:dUMP C-methyltransferase | 5-10-Methylenetetrahydrofolate + dUMP => dTMP + Dihydrofolate | cytosol | 2.1.1.45 | MCZ8255830.1 or MCZ8256613.1 | -
Thymidylate 5'-phosphohydrolase | dTMP + H2O => Phosphate + Thymidine | cytosol | 3.1.3.35, 3.1.3.5 | MCZ8255079.1 or MCZ8258246.1 or MCZ8257376.1 | -
thymidine:phosphate deoxy-alpha-D-ribosyltransferase | Thymidine + Phosphate <=> Thymine + deoxyribose-1-phosphate | cytosol | 2.4.2.2, 2.4.2.4 | MCZ8258168.1 or MCZ8258019.1 or MCZ8256404.1 | -
ATP:dTMP phosphotransferase | ATP + H+ + dTMP <=> ADP + dTDP | cytosol | 2.7.4.12, 2.7.4.13, 2.7.4.9 | MCZ8258137.1 | -
ATP:dTDP phosphotransferase | ATP + dTDP <=> ADP + TTP | cytosol | 2.7.4.6 | MCZ8255758.1 | -
ATP:dCMP phosphotransferase | dCMP + ATP + H+ <=> ADP + dCDP | cytosol | 2.7.4.14, 2.7.4.25 | MCZ8255426.1 | -
NADPH:oxidized-thioredoxin oxidoreductase | NADPH + H+ + trdox <=> NADP + trdrd | cytosol | 1.6.4.5, 1.8.1.9 | MCZ8256374.1 or MCZ8254778.1 or MCZ8255418.1 | -
2'-Deoxyuridine 5'-diphosphate:oxidized-thioredoxin 2'-oxidoreductase | UDP + trdrd => H2O + dUDP + trdox | cytosol | 1.17.4.1 | MCZ8258341.1 or MCZ8256916.1 | -
ATP:CDP phosphotransferase | ATP + CDP <=> ADP + CTP | cytosol | 2.7.4.6 | MCZ8255758.1 | -
CTP aminohydrolase | H2O + CTP + H+ => NH3 + UTP | cytosol | 3.5.4.13 | MCZ8255413.1 | -
UTP:L-glutamine amido-ligase (ADP-forming) | H2O + ATP + L-Glutamine + UTP => ADP + Phosphate + L-Glutamate + CTP + 2 H+ | cytosol | 6.3.4.2 | MCZ8258057.1 | -
UTP:ammonia ligase(ADP-forming) | ATP + NH3 + UTP => ADP + Phosphate + CTP + 2 H+ | cytosol | 6.3.4.2 | MCZ8258057.1 | -
ATP:UDP phosphotransferase | ATP + UDP <=> ADP + UTP | cytosol | 2.7.4.6 | MCZ8255758.1 | -
ATP:2'-deoxy-5-hydroxymethylcytidine-5'-diphosphate phosphotransferase | 2'-Deoxy-5-hydroxymethylcytidine-5'-diphosphate + ATP => 2'-Deoxy-5-hydroxymethylcytidine-5'-triphosphate + ADP | cytosol | 2.7.4.6 | MCZ8255758.1 | -
2'-Deoxycytidine 5'-monophosphate phosphohydrolase | H2O + dCMP => Deoxycytidine + Phosphate | cytosol | 3.1.3.-, 3.1.3.5 | MCZ8255079.1 or MCZ8258246.1 or MCZ8257376.1 | -
Cytosine aminohydrolase | Cytosine + H2O + H+ => Uracil + NH3 | cytosol | 3.5.4.1 | MCZ8254316.1 | -
UMP:diphosphate phospho-alpha-D-ribosyltransferase | Uracil + PRPP => PPi + H+ + UMP | cytosol | 2.4.2.9 | MCZ8257954.1 and MCZ8256428.1 | -
Uridine 5'-monophosphate phosphohydrolase | H2O + UMP => Uridine + Phosphate | cytosol | 3.1.3.5 | MCZ8255079.1 or MCZ8257376.1 or MCZ8258246.1 | -
ATP:UMP phosphotransferase | ATP + H+ + UMP <=> ADP + UDP | cytosol | 2.7.4.14, 2.7.4.22, 2.7.4.4 | MCZ8256723.1 | -
uracil,FMNH2:oxygen oxidoreductase (uracil hydroxylating, ring-opening) | O2 + Uracil + FMNH2 => (2Z)-3-(carbamoylamino)prop-2-eneperoxoic acid + FMN | cytosol | 1.14.99.46 | - | -
R09981 | NADH + (2Z)-3-(carbamoylamino)prop-2-eneperoxoic acid => H2O + NAD + (2Z)-3-(carbamoylamino)prop-2-enoate | cytosol | - | - | -
Ureidoacrylate amidohydrolase | (2Z)-3-(carbamoylamino)prop-2-enoate + H2O => (2Z)-3-aminoprop-2-enoate + H+ + Carbamate | cytosol | 3.5.1.110 | - | -
R09983 | H2O + H+ + (2Z)-3-aminoprop-2-enoate => NH3 + 3-Oxopropanoate | cytosol | 3.5.1.- | - | -
Orotidine-5'-phosphate:diphosphate phospho-alpha-D-ribosyl-transferase | PRPP + Orotate => PPi + H+ + Orotidylic acid | cytosol | 2.4.2.10 | MCZ8255429.1 or MCZ8257404.1 | -
orotidine-5'-phosphate carboxy-lyase (UMP-forming) | Orotidylic acid + H+ => UMP + CO2 | cytosol | 4.1.1.23 | MCZ8255295.1 | -
(S)-Dihydroorotate amidohydrolase | H2O + S-Dihydroorotate <=> N-Carbamoyl-L-aspartate + H+ | cytosol | 3.5.2.3 | MCZ8255112.1 or MCZ8258377.1 | -
Cytidine-5'-monophosphate phosphohydrolase | H2O + CMP => Cytidine + Phosphate | cytosol | 3.1.3.5, 3.1.3.91 | MCZ8255079.1 or MCZ8257376.1 or MCZ8258246.1 | -
5-Methylcytosine aminohydrolase | 5-Methylcytosine + H2O + H+ => NH3 + Thymine | cytosol | 3.5.4.1 | MCZ8254316.1 | -
hydrogen-carbonate:L-glutamine amido-ligase (ADP-forming, carbamate-phosphorylating) | H2O + 2 ATP + L-Glutamine + H2CO3 => 2 ADP + Phosphate + L-Glutamate + 2 H+ + Carbamoylphosphate | cytosol | 6.3.5.5 | MCZ8257457.1 and MCZ8257634.1 | -
Carbamoyl-phosphate:L-aspartate carbamoyltransferase | L-Aspartate + Carbamoylphosphate => Phosphate + H+ + N-Carbamoyl-L-aspartate | cytosol | 2.1.3.2 | MCZ8257953.1 | -

Genes: MCZ8255426.1, MCZ8255758.1, MCZ8255079.1, MCZ8258246.1, MCZ8257376.1, MCZ8255295.1, MCZ8254316.1, MCZ8255429.1, MCZ8257404.1, MCZ8255112.1, MCZ8258377.1, MCZ8258168.1, MCZ8258019.1, MCZ8256404.1, MCZ8257954.1, MCZ8256428.1, MCZ8258057.1, MCZ8257953.1, MCZ8255413.1, MCZ8257457.1, MCZ8257634.1, MCZ8258137.1, MCZ8258341.1, MCZ8256916.1, MCZ8256723.1, MCZ8255756.1, MCZ8256374.1, MCZ8254778.1, MCZ8255418.1, MCZ8255830.1, MCZ8256613.1

Subsystem: Pyrimidine metabolism